Pathway: Benzoate degradation - Helicobacter pylori F57
KEGG pathway hex00362
Organism: Helicobacter pylori F57 (Prokaryotes > Bacteria > Campylobacterota > Helicobacter)
Genes are placed on KEGG's reference pathway by orthology. The organism may not use every step.
Class: Metabolism > Xenobiotics biodegradation and metabolism

## Reactions
2-Hydroxymuconate <=> gamma-Oxalocrotonate (R03966, EC 5.3.2.6). Catalysed by 4-oxalocrotonate tautomerase: HPF57_0933.
Acetoacetyl-CoA => Acetyl-CoA. 2 Acetyl-CoA <=> CoA + Acetoacetyl-CoA (R00238, EC 2.3.1.9). Catalysed by acetyl-CoA C-acetyltransferase: thl (HPF57_0715).
